Path2Models BMID000000142585: D-Alanine metabolism
Organism: Mycobacterium tuberculosis CTRI-2
2 reactions and 2 genes.
The model assigns no subsystems; reactions are grouped by the KEGG pathway of their KEGG reaction, so a group may be only a fragment of its pathway. Arrows are two-way because the pipeline did not curate directions.

1. D-alanine:D-alanine ligase (ADP-forming), EC 6.3.2.4
   H(+) + D-alanyl-D-alanine + ADP + phosphate <-> 2 D-alanine zwitterion + ATP  (intracellular)
   Genes: MTCTRI2_3040

2. alanine racemase, EC 5.1.1.1
   D-alanine zwitterion <-> L-alanine zwitterion  (intracellular)
   Genes: MTCTRI2_3495

Genes: MTCTRI2_3040, MTCTRI2_3495